2702.524 (emmamglass/bacterialvaginosis_interactions): Cysteine and methionine metabolism
Organism: Gardnerella vaginalis
15 reactions and 21 genes.
The model file names no subsystems; reactions are grouped by the subsystem or pathway that their identifiers have in BiGG, VMH, KEGG or MetaCyc, so a group may be only a fragment of its pathway.
The model names genes by KEGG entries, such as gvh:HMPREF9231_0552. These are probably homologs, not this organism's own genes.

1. Serine Acetyltransferase (rxn27109_c), EC 2.3.1.30
   L-Serine + Acetyl-CoA <-> O-Acetyl-L-serine + CoA  (cytosol)
   Genes: gvh:HMPREF9231_0552 or mpl:Mpal_1220

2. Cysteine Synthase (rxn32343_c), EC 2.5.1.47, 2.5.1.65
   H2S + O-Acetyl-L-serine -> Acetate + L-Cysteine  (cytosol)
   Genes: gvh:HMPREF9231_0553 or pfla:Pflav_073950

3. CGT (rxn34671_c), EC 2.6.1.1, 2.6.1.3
   Mercaptopyruvate + L-Glutamate <-> 2-Oxoglutarate + L-Cysteine  (cytosol)
   Genes: gvh:HMPREF9231_1230

4. L-Cysteate:2-oxoglutarate aminotransferase (rxn33740_c), EC 2.6.1.1
   L-Cysteate + 2-Oxoglutarate <-> 3-Sulfopyruvate + L-Glutamate  (cytosol)
   Genes: gvh:HMPREF9231_1230

5. 3-Sulfino-L-Alanine:2-Oxoglutarate Aminotransferase (rxn33295_c), EC 2.6.1.1
   3-Sulfinoalanine + 2-Oxoglutarate <-> 3-Sulfinopyruvate + L-Glutamate  (cytosol)
   Genes: gvh:HMPREF9231_1230

6. 3-Mercaptolactate:NAD+ oxidoreductase (rxn02228_c), EC 1.1.1.27
   3-Mercaptolactate + NAD <-> NADH + H+ + Mercaptopyruvate  (cytosol)
   Genes: gvh:HMPREF9231_0845 or gvg:HMPREF0421_20527

7. 5'-methylthioadenosine nucleosidase (rxn30734_c), EC 3.2.2.16, 3.2.2.9
   5-Methylthioadenosine + H2O <-> 5-Methylthio-D-ribose + Adenine  (cytosol)
   Genes: gvh:HMPREF9231_1204 or gvh:HMPREF9231_1176

8. S-Adenosyl-L-homocysteine homocysteinylribohydrolase (rxn00143_c), EC 3.2.2.9
   H2O + S-Adenosyl-homocysteine <-> S-Ribosylhomocysteine + Adenine  (cytosol)
   Genes: gvh:HMPREF9231_1204 or gvh:HMPREF9231_1176

9. S-(5-deoxy-D-ribos-5-yl)-L-homocysteine homocysteine-lyase[(4S)-4,5-dihydroxypentan-2,3-dione-forming] (rxn14169_c), EC 4.4.1.21
   S-Ribosylhomocysteine -> N-(3-Oxododecanoyl)homoserine lactone + Homocysteine  (cytosol)
   Genes: gvg:HMPREF0421_20913

10. ADENOSYLHOMOCYSTEINASE-RXN (rxn33400_c), EC 3.3.1.1
   H2O + S-Adenosyl-homocysteine <-> Homocysteine + Adenosine  (cytosol)
   Genes: gvg:HMPREF0421_20382

11. 5-Methyltetrahydropteroyltriglutamate---Homocysteine S-Methyltransferase (rxn35284_c), EC 2.1.1.14
   5-Methyltetrahydropteroyltri-L-glutamate + Homocysteine -> Tetrahydropteroyltri-L-glutamate + L-Methionine  (cytosol)
   Genes: gvh:HMPREF9231_0819

12. Methionine Adenosyltransferase (rxn28979_c), EC 2.5.1.6
   H2O + ATP + L-Methionine -> Phosphate + PPi + S-Adenosyl-L-methionine + H+  (cytosol)
   Genes: geq:CG018_04705 or gvh:HMPREF9231_0802

13. DNA (cytosine-5-)-methyltransferase (rxn35283_c), EC 2.1.1.37
   DNA cytosine + S-Adenosyl-L-methionine <-> S-Adenosyl-homocysteine + DNA 5-methylcytosine + H+  (cytosol)
   Genes: blau:DQQ01_14690 or scg:SCI_1243 or gvg:HMPREF0421_21313 or ank:AnaeK_3948 or gvh:HMPREF9231_1365

14. 5-Methyltetrahydrofolate:L-homocysteine S-methyltransferase (rxn35345_c), EC 2.1.1.13
   Homocysteine + 5-Methyltetrahydrofolate <-> L-Methionine + Tetrahydrofolate  (cytosol)
   Genes: daa:AKL17_2636

15. L-Serine hydro-lyase (deaminating) (rxn00426_c), EC 4.3.1.17
   L-Serine <-> Dehydroalanine + H2O  (cytosol)
   Genes: gvg:HMPREF0421_20456